One subsystem of AGORA2 Escherichia coli 10 0821, a genome-scale metabolic model of Escherichia coli 10 0821, version 2.01: 5 reactions and 3 genes.

1. GD1b synthase
   CMP-N-acetyl-beta-neuraminate(2-) + ganglioside GM1 <=> CMP + GD1b + H+  (cytosol)
   Genes: WP_000347215.1 or BD73_RS20225

2. GD2 synthase
   N-Acetyl-D-galactosaminyl-1,4-beta-N-acetylneuraminyl-2,3-alpha-D- galactosyl-1,4-beta-D-glucosylceramide + CMP-N-acetyl-beta-neuraminate(2-) <=> CMP + GD2 + H+  (cytosol)
   Genes: BD73_RS20225 or WP_000347215.1

3. GQ1 synthase
   CMP-N-acetyl-beta-neuraminate(2-) + GT1a <=> CMP + GQ1 + H+  (cytosol)
   Genes: BD73_RS20225 or WP_000347215.1

4. GT1b synthase
   CMP-N-acetyl-beta-neuraminate(2-) + N-acetylneuraminosyl-D-galactosyl-N-acetyl-D-galactosaminyl-(N-acetylneuraminosyl)-D-galactosyl-D-glucosylceramide dianion <=> CMP + GT1b + H+  (cytosol)
   Genes: WP_000347215.1 or BD73_RS20225

5. Sialidase, Cytosol (Neu2)
   GT1b + H2O => N-acetylneuraminate + GD1b  (cytosol)
   Genes: WP_000871478.1
   MetaNetX MNXR85310

Genes: WP_000347215.1, BD73_RS20225, WP_000871478.1

Subsystem: O-glycan degradation